One subsystem of Serinicoccus-marinus (paromita98/RECONSTRUCTION-OF-GENOME-SCALE-METABOLIC-MODEL), a genome-scale metabolic model of Serinicoccus marinus: 3 reactions and 3 genes.

1. L-serine ammonia-lyase, EC 4.3.1.19, 4.2.1.16
   L-Serine -> Pyruvate + NH3  (cytosol)

2. alanine racemase, EC 5.1.1.10, 5.1.1.1
   L-Alanine <-> D-Alanine  (cytosol)
   Genes: NZ_CP043808_1_611723_612784 or NZ_CP043808_1_773268_772597

3. L-threonine ammonia-lyase (2-oxobutanoate-forming), EC 4.3.1.19, 4.2.1.16
   L-Threonine -> NH3 + 2-Oxobutyrate  (cytosol)
   Genes: NZ_CP043808_1_3139673_3140929

Subsystem: PWY-8443